A KEGG organism pathway
Organism: Xanthomonas citri pv. fuscans (Prokaryotes > Bacteria > other Gammaproteobacteria > Xanthomonas)
Genes are placed on KEGG's reference pathway by orthology. The organism may not use every step.

[Reactions]
- 2-Oxo-2,3-dihydrofuran-5-acetate => 3-Oxoadipate. 2-Oxo-2,3-dihydrofuran-5-acetate + H2O <=> 3-Oxoadipate (R02991, EC 3.1.1.24). Catalysed by 3-oxoadipate enol-lactonase: XFF4834R_chr03540.
- 2-Hydroxy-2,4-pentadienoate => 4-Hydroxy-2-oxopentanoate. 2-Hydroxy-2,4-pentadienoate + H2O <=> 4-Hydroxy-2-oxopentanoate (R02601, EC 4.2.1.80). Catalysed by 2-keto-4-pentenoate hydratase: mhpD (XFF4834R_chr00910).
- 3-Oxoadipyl-CoA => Succinyl-CoA + Acetyl-CoA. Succinyl-CoA + Acetyl-CoA <=> CoA + 3-Oxoadipyl-CoA (R00829, EC 2.3.1.16, 2.3.1.174). Catalysed by acetyl-CoA acyltransferase: fadA (XFF4834R_chr21150); 3-oxoadipyl-CoA thiolase: pcaF (XFF4834R_chr03500).
- 3,4-Dihydroxybenzoate => 3-Carboxy-cis,cis-muconate. 3,4-Dihydroxybenzoate + Oxygen <=> 3-Carboxy-cis,cis-muconate (R01631, EC 1.13.11.3). Catalysed by protocatechuate 3,4-dioxygenase, alpha subunit: pcaG (XFF4834R_chr03520); protocatechuate 3,4-dioxygenase, beta subunit: pcaH (XFF4834R_chr03510).
- 3-Carboxy-cis,cis-muconate => 2-Carboxy-2,5-dihydro-5-oxofuran-2-acetate. 2-Carboxy-2,5-dihydro-5-oxofuran-2-acetate <=> 3-Carboxy-cis,cis-muconate (R03307, EC 5.5.1.2). Catalysed by 3-carboxy-cis,cis-muconate cycloisomerase: pcaB (XFF4834R_chr03530).
- 2-Carboxy-2,5-dihydro-5-oxofuran-2-acetate <=> 2-Oxo-2,3-dihydrofuran-5-acetate. 2-Carboxy-2,5-dihydro-5-oxofuran-2-acetate <=> 2-Oxo-2,3-dihydrofuran-5-acetate + CO2 (R03470, EC 4.1.1.44). Catalysed by 4-carboxymuconolactone decarboxylase: pcaC (XFF4834R_chr03550).
- Parapyruvate => Pyruvate. Parapyruvate <=> 2 Pyruvate (R00008, EC 4.1.3.17). Catalysed by 4-hydroxy-4-methyl-2-oxoglutarate aldolase: XFF4834R_chr40250.
- 4-Hydroxybenzoate <=> 3,4-Dihydroxybenzoate. 4-Hydroxybenzoate + Oxygen + NADPH + H+ <=> 3,4-Dihydroxybenzoate + NADP+ + H2O (R01298, EC 1.14.13.2). Catalysed by p-hydroxybenzoate 3-monooxygenase: XFF4834R_chr03400.
- 3-Hydroxypimeloyl-CoA => 3-Oxopimeloyl-CoA. 3-Hydroxypimeloyl-CoA + NAD+ <=> 3-Oxopimeloyl-CoA + NADH + H+ (R05305, EC 1.1.1.35). Catalysed by 3-hydroxyacyl-CoA dehydrogenase / enoyl-CoA hydratase / 3-hydroxybutyryl-CoA epimerase: fadJ (XFF4834R_chr31830); 3-hydroxyacyl-CoA dehydrogenase: fadB (XFF4834R_chr21160).
- 3-Oxopimeloyl-CoA => Glutaryl-CoA. 3-Oxopimeloyl-CoA + CoA <=> Glutaryl-CoA + Acetyl-CoA (R05586, EC 2.3.1.16). Catalysed by acetyl-CoA acyltransferase: fadA.
- Glutaryl-CoA => Crotonoyl-CoA. Glutaryl-CoA + Electron-transferring flavoprotein <=> Crotonoyl-CoA + Reduced electron-transferring flavoprotein + CO2 (R02488, EC 1.3.8.6). Catalysed by glutaryl-CoA dehydrogenase: XFF4834R_chr30260.
- Crotonoyl-CoA => (S)-3-Hydroxybutanoyl-CoA. (S)-3-Hydroxybutanoyl-CoA <=> Crotonoyl-CoA + H2O (R03026, EC 4.2.1.17). Catalysed by 3-hydroxyacyl-CoA dehydrogenase / enoyl-CoA hydratase / 3-hydroxybutyryl-CoA epimerase: fadJ.
- Acetoacetyl-CoA => Acetyl-CoA. 2 Acetyl-CoA <=> CoA + Acetoacetyl-CoA (R00238, EC 2.3.1.16, 2.3.1.9). Catalysed by acetyl-CoA C-acetyltransferase: fadI (XFF4834R_chr01840), atoB (XFF4834R_chr31520); acetyl-CoA acyltransferase: fadA.
- 4-Carboxy-4-hydroxy-2-oxoadipate <=> Oxaloacetate + Pyruvate (R00350, EC 4.1.3.17). Catalysed by 4-hydroxy-4-methyl-2-oxoglutarate aldolase: XFF4834R_chr40250.
- (1E)-4-Oxobut-1-ene-1,2,4-tricarboxylate <=> (1E,3E)-4-Hydroxybuta-1,3-diene-1,2,4-tricarboxylate (R07839, EC 5.3.2.8). Catalysed by 4-oxalomesaconate tautomerase: XFF4834R_chr40260.

The pathway described above: Benzoate degradation - Xanthomonas citri pv. fuscans
KEGG pathway xfu00362
Class: Metabolism > Xenobiotics biodegradation and metabolism
